Pathway: Metabolic pathways - Kwoniella dejecticola (part 4 of 8)
KEGG pathway kdj01100
Organism: Kwoniella dejecticola (Eukaryotes > Fungi > Basidiomycetes > Tremellomycetes)
Genes are placed on KEGG's reference pathway by orthology. The organism may not use every step.

[Photorespiration (module M00532, partly present)]
(8) Hydroxypyruvate <=> D-Glycerate. D-Glycerate + NAD+ <=> Hydroxypyruvate + NADH + H+ (R01388, EC 1.1.1.26, 1.1.1.81). Catalysed by glyoxylate reductase: I303_107576 (28971285), I303_107872 (28971574); glyoxylate/hydroxypyruvate reductase: I303_101022 (28964725). Alternatively: D-Glycerate + NADP+ <=> Hydroxypyruvate + NADPH + H+ (R01392, EC 1.1.1.79, 1.1.1.81). Catalysed by glyoxylate/hydroxypyruvate reductase: I303_101022.
(9) D-Glycerate <=> 3-Phospho-D-glycerate. ATP + D-Glycerate <=> ADP + 3-Phospho-D-glycerate (R01514, EC 2.7.1.31). Catalysed by D-glycerate 3-kinase: I303_102370 (28965189).
(10) From the product of step 7: Glycine <=> Ammonia. Reaction R01221 (I303_102793, I303_101753, I303_100951, I303_105501), as in step 4 of module M00621.

[Methionine salvage pathway (module M00034, partly present)]
(1) L-Methionine <=> S-Adenosyl-L-methionine. Orthophosphate + Diphosphate + S-Adenosyl-L-methionine <=> ATP + L-Methionine + H2O (R00177, EC 2.5.1.6). Catalysed by S-adenosylmethionine synthetase: I303_100193 (28963894), I303_103790 (28967507).
(2) S-Adenosyl-L-methionine <=> S-Adenosylmethioninamine. S-Adenosyl-L-methionine + H+ <=> S-Adenosylmethioninamine + CO2 (R00178, EC 4.1.1.50). Catalysed by S-adenosylmethionine decarboxylase: I303_104221 (28968501).
(3) S-Adenosylmethioninamine <=> 5'-Methylthioadenosine. S-Adenosylmethioninamine + Putrescine <=> 5'-Methylthioadenosine + Spermidine (R01920, EC 2.5.1.16). Catalysed by spermidine synthase / saccharopine dehydrogenase (NADP+, L-glutamate-forming): I303_106138.
(4) 5'-Methylthioadenosine <=> 5-Methylthio-D-ribose. Reaction R01401. No gene is listed for this step.
(5) 5-Methylthio-D-ribose <=> S-Methyl-5-thio-D-ribose 1-phosphate. Reaction R04143. No gene is listed for this step.
* Alternative to steps 4-5: 5'-Methylthioadenosine <=> S-Methyl-5-thio-D-ribose 1-phosphate. 5'-Methylthioadenosine + Orthophosphate <=> Adenine + S-Methyl-5-thio-D-ribose 1-phosphate (R01402, EC 2.4.2.28). Catalysed by 5'-methylthioadenosine phosphorylase: I303_104444 (28968276).
(6) S-Methyl-5-thio-D-ribose 1-phosphate <=> S-Methyl-5-thio-D-ribulose 1-phosphate (R04420, EC 5.3.1.23). Catalysed by methylthioribose-1-phosphate isomerase: I303_107048 (28970148).
(7) S-Methyl-5-thio-D-ribulose 1-phosphate <=> 2,3-Diketo-5-methylthiopentyl-1-phosphate. S-Methyl-5-thio-D-ribulose 1-phosphate <=> 2,3-Diketo-5-methylthiopentyl-1-phosphate + H2O (R07392, EC 4.2.1.109). Catalysed by methylthioribulose-1-phosphate dehydratase: I303_102729 (28966443).
(8) 2,3-Diketo-5-methylthiopentyl-1-phosphate <=> 2-Hydroxy-3-keto-5-methylthiopentenyl-1-phosphate. Reaction R07393. No gene is listed for this step.
(9) 2-Hydroxy-3-keto-5-methylthiopentenyl-1-phosphate <=> 1,2-Dihydroxy-5-(methylthio)pent-1-en-3-one. Reaction R07394. No gene is listed for this step.
(10) 1,2-Dihydroxy-5-(methylthio)pent-1-en-3-one <=> 4-Methylthio-2-oxobutanoic acid. 1,2-Dihydroxy-5-(methylthio)pent-1-en-3-one + Oxygen <=> 4-Methylthio-2-oxobutanoic acid + Formate (R07364, EC 1.13.11.54). Catalysed by 1,2-dihydroxy-3-keto-5-methylthiopentene dioxygenase: I303_100308 (28964007).
(11) 4-Methylthio-2-oxobutanoic acid <=> L-Methionine. 4-Methylthio-2-oxobutanoic acid + L-Glutamate <=> L-Methionine + 2-Oxoglutarate (R07396, EC 2.6.1.5). Catalysed by tyrosine aminotransferase: I303_106785.

[Methionine biosynthesis, aspartate => homoserine => methionine (module M00017, partly present)]
(1) L-Aspartate <=> 4-Phospho-L-aspartate. Reaction R00480 (I303_107105), as in step 1 of module M00018.
(2) 4-Phospho-L-aspartate <=> L-Aspartate 4-semialdehyde. Reaction R02291 (I303_104367), as in step 2 of module M00018.
(3) L-Aspartate 4-semialdehyde <=> L-Homoserine. Reaction R01773 (I303_102221), as in step 3 of module M00018. Alternatively: Reaction R01775 (I303_102221), as in step 3 of module M00018.
(4) L-Homoserine <=> O-Succinyl-L-homoserine. Succinyl-CoA + L-Homoserine <=> CoA + O-Succinyl-L-homoserine (R01777, EC 2.3.1.46). Catalysed by homoserine O-acetyltransferase/O-succinyltransferase: I303_104550 (28968172).
(5) O-Succinyl-L-homoserine <=> L-Cystathionine. O-Succinyl-L-homoserine + L-Cysteine <=> L-Cystathionine + Succinate (R03260, EC 2.5.1.48). Catalysed by cystathionine gamma-synthase: I303_102771 (28966484).
(6) From the product of step 3: L-Homoserine <=> O-Phospho-L-homoserine. Reaction R01771 (I303_105618), as in step 4 of module M00018.
(7) O-Phospho-L-homoserine <=> L-Cystathionine. Reaction R13363. No gene is listed for this step.
(8) L-Cystathionine <=> L-Homocysteine. Reaction R01286. No gene is listed for this step.
(9) L-Homocysteine <=> L-Methionine. 5-Methyltetrahydropteroyltri-L-glutamate + L-Homocysteine <=> Tetrahydropteroyltri-L-glutamate + L-Methionine (R04405, EC 2.1.1.14). Catalysed by 5-methyltetrahydropteroyltriglutamate--homocysteine methyltransferase: I303_100550 (28964250).

[Siroheme biosynthesis, glutamyl-tRNA => siroheme (module M00846, partly present)]
(1) L-Glutamyl-tRNA(Glu) <=> (S)-4-Amino-5-oxopentanoate. Reaction R04109. No gene is listed for this step.
(2) (S)-4-Amino-5-oxopentanoate <=> 5-Aminolevulinate. Reaction R02272 (I303_106380), as in step 3 of module M00121.
(3) 5-Aminolevulinate <=> Porphobilinogen. Reaction R00036 (I303_104700), as in step 2 of module M00868.
(4) Porphobilinogen <=> Hydroxymethylbilane. Reaction R00084 (I303_101226), as in step 3 of module M00868.
(5) Hydroxymethylbilane <=> Uroporphyrinogen III. Reaction R03165 (I303_100364), as in step 4 of module M00868.
(6) Uroporphyrinogen III <=> Precorrin 2. 2 S-Adenosyl-L-methionine + Uroporphyrinogen III <=> 2 S-Adenosyl-L-homocysteine + Precorrin 2 (R03194, EC 2.1.1.107). Catalysed by uroporphyrin-III C-methyltransferase: I303_108712 (28970662).
(7) Precorrin 2 <=> Sirohydrochlorin. Precorrin 2 + NAD+ <=> Sirohydrochlorin + NADH + H+ (R03947, EC 1.3.1.76). Catalysed by precorrin-2 dehydrogenase / sirohydrochlorin ferrochelatase: I303_106560 (28971882).
(8) Sirohydrochlorin <=> Siroheme. Siroheme + 2 H+ <=> Fe2+ + Sirohydrochlorin (R02864, EC 4.99.1.4). Catalysed by precorrin-2 dehydrogenase / sirohydrochlorin ferrochelatase: I303_106560.

[Heme biosynthesis, bacteria, glutamyl-tRNA => coproporphyrin III => heme (module M00926, partly present)]
(1) L-Glutamyl-tRNA(Glu) <=> (S)-4-Amino-5-oxopentanoate. Reaction R04109. No gene is listed for this step.
(2) (S)-4-Amino-5-oxopentanoate <=> 5-Aminolevulinate. Reaction R02272 (I303_106380), as in step 3 of module M00121.
(3) 5-Aminolevulinate <=> Porphobilinogen. Reaction R00036 (I303_104700), as in step 2 of module M00868.
(4) Porphobilinogen <=> Hydroxymethylbilane. Reaction R00084 (I303_101226), as in step 3 of module M00868.
(5) Hydroxymethylbilane <=> Uroporphyrinogen III. Reaction R03165 (I303_100364), as in step 4 of module M00868.
(6) Uroporphyrinogen III <=> Coproporphyrinogen III. Reaction R03197 (I303_104025), as in step 5 of module M00868.
(7) Coproporphyrinogen III <=> Coproporphyrin III. Coproporphyrinogen III + 3 Oxygen <=> Coproporphyrin III + 3 Hydrogen peroxide (R04178, EC 1.3.3.15). Catalysed by protoporphyrinogen/coproporphyrinogen III oxidase: I303_107432.
(8) Coproporphyrin III <=> Fe-coproporphyrin III. Fe-coproporphyrin III + 2 H+ <=> Coproporphyrin III + Fe2+ (R11329, EC 4.99.1.9). Catalysed by protoporphyrin/coproporphyrin ferrochelatase: I303_106471.
(9) Fe-coproporphyrin III <=> Heme. Reaction R11522. No gene is listed for this step.

[Riboflavin biosynthesis, fungi, GTP => riboflavin/FMN/FAD (module M00911, partly present)]
(1) GTP <=> 2,5-Diamino-6-(5-phospho-D-ribosylamino)pyrimidin-4(3H)-one. GTP + 4 H2O <=> Formate + 2,5-Diamino-6-(5-phospho-D-ribosylamino)pyrimidin-4(3H)-one + 2 Orthophosphate (R00425, EC 3.5.4.25). Catalysed by GTP cyclohydrolase II: I303_102786 (28966500).
(2) 2,5-Diamino-6-(5-phospho-D-ribosylamino)pyrimidin-4(3H)-one => 2,5-Diamino-6-(5-phospho-D-ribitylamino)pyrimidin-4(3H)-one. 2,5-Diamino-6-(5-phospho-D-ribosylamino)pyrimidin-4(3H)-one + NADH + H+ <=> 2,5-Diamino-6-(5-phospho-D-ribitylamino)pyrimidin-4(3H)-one + NAD+ (R09375, EC 1.1.1.302). Catalysed by 2,5-diamino-6-(ribosylamino)-4(3H)-pyrimidinone 5'-phosphate reductase: I303_107722 (28971426). Alternatively: 2,5-Diamino-6-(5-phospho-D-ribosylamino)pyrimidin-4(3H)-one + NADPH + H+ <=> 2,5-Diamino-6-(5-phospho-D-ribitylamino)pyrimidin-4(3H)-one + NADP+ (R09376, EC 1.1.1.302). Catalysed by 2,5-diamino-6-(ribosylamino)-4(3H)-pyrimidinone 5'-phosphate reductase: I303_107722.
(3) 2,5-Diamino-6-(5-phospho-D-ribitylamino)pyrimidin-4(3H)-one <=> 5-Amino-6-(5'-phospho-D-ribitylamino)uracil. Reaction R09377. No gene is listed for this step.
(4) 5-Amino-6-(5'-phospho-D-ribitylamino)uracil <=> 5-Amino-6-(1-D-ribitylamino)uracil. Reaction R07280. No gene is listed for this step.
(5) New starting compound: D-Ribulose 5-phosphate <=> L-3,4-Dihydroxybutan-2-one 4-phosphate. D-Ribulose 5-phosphate <=> L-3,4-Dihydroxybutan-2-one 4-phosphate + Formate (R07281, EC 4.1.99.12). Catalysed by 3,4-dihydroxy 2-butanone 4-phosphate synthase: I303_108221 (28971152).
(6) 5-Amino-6-(1-D-ribitylamino)uracil + L-3,4-Dihydroxybutan-2-one 4-phosphate <=> 6,7-Dimethyl-8-(D-ribityl)lumazine. 5-Amino-6-(1-D-ribitylamino)uracil + L-3,4-Dihydroxybutan-2-one 4-phosphate <=> 6,7-Dimethyl-8-(D-ribityl)lumazine + 2 H2O + Orthophosphate (R04457, EC 2.5.1.78). Catalysed by 6,7-dimethyl-8-ribityllumazine synthase: I303_106689 (28972368).
(7) 6,7-Dimethyl-8-(D-ribityl)lumazine <=> Riboflavin. 2 6,7-Dimethyl-8-(D-ribityl)lumazine <=> Riboflavin + 5-Amino-6-(1-D-ribitylamino)uracil (R00066, EC 2.5.1.9). Catalysed by riboflavin synthase: I303_103101 (28966820).
(8) Riboflavin <=> FMN. ATP + Riboflavin <=> ADP + FMN (R00549, EC 2.7.1.26). Catalysed by riboflavin kinase: I303_103123 (28966842).
(9) FMN <=> FAD. ATP + FMN <=> Diphosphate + FAD (R00161, EC 2.7.7.2). Catalysed by FAD synthetase: I303_100467 (28964166).

[NAD biosynthesis, tryptophan => quinolinate => NAD (module M00912, partly present)]
(1) L-Tryptophan <=> L-Formylkynurenine. L-Tryptophan + Oxygen <=> L-Formylkynurenine (R00678, EC 1.13.11.52). Catalysed by indoleamine 2,3-dioxygenase: I303_101114 (28964817).
(2) L-Formylkynurenine <=> L-Kynurenine. Reaction R01959. No gene is listed for this step.
(3) L-Kynurenine <=> 3-Hydroxy-L-kynurenine. L-Kynurenine + Oxygen + NADPH + H+ <=> 3-Hydroxy-L-kynurenine + NADP+ + H2O (R01960, EC 1.14.13.9). Catalysed by kynurenine 3-monooxygenase: I303_100973 (28964676).
(4) 3-Hydroxy-L-kynurenine <=> 3-Hydroxyanthranilate. 3-Hydroxy-L-kynurenine + H2O <=> 3-Hydroxyanthranilate + L-Alanine (R02668, EC 3.7.1.3). Catalysed by kynureninase: I303_100930 (28964633).
(5) 3-Hydroxyanthranilate <=> 2-Amino-3-carboxymuconate semialdehyde. 3-Hydroxyanthranilate + Oxygen <=> 2-Amino-3-carboxymuconate semialdehyde (R02665, EC 1.13.11.6). Catalysed by 3-hydroxyanthranilate 3,4-dioxygenase: I303_103346 (28967068).
(6) 2-Amino-3-carboxymuconate semialdehyde <=> Quinolinate. Quinolinate + H2O <=> 2-Amino-3-carboxymuconate semialdehyde (R04293). Non-enzymatic.
(7) Quinolinate <=> Nicotinate D-ribonucleotide. Nicotinate D-ribonucleotide + Diphosphate + CO2 <=> Quinolinate + 5-Phospho-alpha-D-ribose 1-diphosphate (R03348, EC 2.4.2.19). Catalysed by nicotinate-nucleotide pyrophosphorylase (carboxylating): I303_100931 (28964634).
(8) Nicotinate D-ribonucleotide <=> Deamino-NAD+. ATP + Nicotinate D-ribonucleotide <=> Diphosphate + Deamino-NAD+ (R03005, EC 2.7.7.1, 2.7.7.18). Catalysed by nicotinamide mononucleotide adenylyltransferase: I303_106562 (28971880); nicotinamide-nucleotide adenylyltransferase: I303_108265 (28971107).
(9) Deamino-NAD+ <=> NAD+. ATP + Deamino-NAD+ + L-Glutamine + H2O <=> AMP + Diphosphate + NAD+ + L-Glutamate (R00257, EC 6.3.5.1). Catalysed by NAD+ synthase (glutamine-hydrolysing): I303_100381 (28964080).

[C5 isoprenoid biosynthesis, mevalonate pathway (module M00095, partly present)]
(1) Acetyl-CoA <=> Acetoacetyl-CoA. Reaction R00238 (I303_103062, I303_100090, I303_100145), as in step 28 of module M00087.
(2) Acetoacetyl-CoA + Acetyl-CoA <=> (S)-3-Hydroxy-3-methylglutaryl-CoA. (S)-3-Hydroxy-3-methylglutaryl-CoA + CoA <=> Acetyl-CoA + H2O + Acetoacetyl-CoA (R01978, EC 2.3.3.10). Catalysed by hydroxymethylglutaryl-CoA synthase: I303_103286 (28967009).
(3) (S)-3-Hydroxy-3-methylglutaryl-CoA <=> (R)-Mevalonate. (R)-Mevalonate + CoA + 2 NADP+ <=> (S)-3-Hydroxy-3-methylglutaryl-CoA + 2 NADPH + 2 H+ (R02082, EC 1.1.1.34). Catalysed by hydroxymethylglutaryl-CoA reductase (NADPH): I303_101502 (28966064).
(4) (R)-Mevalonate <=> (R)-5-Phosphomevalonate. Reaction R02245. No gene is listed for this step.
(5) (R)-5-Phosphomevalonate <=> (R)-5-Diphosphomevalonate. ATP + (R)-5-Phosphomevalonate <=> ADP + (R)-5-Diphosphomevalonate (R03245, EC 2.7.4.2). Catalysed by phosphomevalonate kinase: I303_107555 (28971264).
(6) (R)-5-Diphosphomevalonate <=> Isopentenyl diphosphate. ATP + (R)-5-Diphosphomevalonate <=> ADP + Orthophosphate + Isopentenyl diphosphate + CO2 (R01121, EC 4.1.1.33). Catalysed by diphosphomevalonate decarboxylase: I303_105028 (28969225).
(7) Isopentenyl diphosphate <=> Dimethylallyl diphosphate (R01123, EC 5.3.3.2). Catalysed by isopentenyl-diphosphate Delta-isomerase: I303_104409 (28968311).

[Ascorbate biosynthesis, animals, glucose-1P => ascorbate (module M00129, partly present)]
(1) D-Glucose 1-phosphate <=> UDP-glucose. Reaction R00289 (I303_101146), as in step 3 of module M00549.
(2) UDP-glucose <=> UDP-glucuronate. UDP-glucose + H2O + 2 NAD+ <=> UDP-glucuronate + 2 NADH + 2 H+ (R00286, EC 1.1.1.22). Catalysed by UDPglucose 6-dehydrogenase: I303_108677 (28970697).
(3) UDP-glucuronate <=> beta-D-Glucuronoside. Reaction R01383. No gene is listed for this step.
(4) beta-D-Glucuronoside <=> D-Glucuronate. Reaction R01478. No gene is listed for this step.
(5) D-Glucuronate <=> L-Gulonate. L-Gulonate + NADP+ <=> D-Glucuronate + NADPH + H+ (R01481, EC 1.1.1.2). Catalysed by alcohol dehydrogenase (NADP+): I303_101894 (28965669), I303_103065 (28966784), I303_105376 (28968877), I303_107578 (28971287).
(6) L-Gulonate <=> L-Gulono-1,4-lactone. L-Gulono-1,4-lactone + H2O <=> L-Gulonate (R02933, EC 3.1.1.17). Catalysed by gluconolactonase: I303_100614 (28964316), I303_102166 (28965393), I303_107545 (28970649).
(7) L-Gulono-1,4-lactone => Ascorbate. L-Gulono-1,4-lactone + Oxygen <=> L-xylo-Hexulonolactone + Hydrogen peroxide (R03184, EC 1.1.3.8). Catalysed by L-gulonolactone oxidase: I303_105405 (28968848). Then: Ascorbate <=> L-xylo-Hexulonolactone (R00647). Non-enzymatic. Alternatively: L-Gulono-1,4-lactone + Oxygen <=> Ascorbate + Hydrogen peroxide (R10053, EC 1.1.3.8). Catalysed by L-gulonolactone oxidase: I303_105405.

[Malonate semialdehyde pathway, propanoyl-CoA => acetyl-CoA (module M00013, partly present)]
(1) Propanoyl-CoA <=> Propenoyl-CoA. Propanoyl-CoA + Oxygen <=> Propenoyl-CoA + Hydrogen peroxide (R12356, EC 1.3.3.6). Catalysed by acyl-CoA oxidase: I303_106292.
(2) Propenoyl-CoA <=> 3-Hydroxypropionyl-CoA. 3-Hydroxypropionyl-CoA <=> Propenoyl-CoA + H2O (R03045, EC 4.2.1.17, 4.2.1.-). Catalysed by enoyl-CoA hydratase: I303_104823; multifunctional beta-oxidation protein: I303_103320 (28967042).
(3) 3-Hydroxypropionyl-CoA <=> 3-Hydroxypropanoate. 3-Hydroxypropanoate + CoA <=> 3-Hydroxypropionyl-CoA + H2O (R03158, EC 3.1.2.4). Catalysed by 3-hydroxyisobutyryl-CoA hydrolase: I303_104594 (28968127).
(4) 3-Hydroxypropanoate <=> 3-Oxopropanoate. Reaction R01608. No gene is listed for this step.
(5) 3-Oxopropanoate <=> Acetyl-CoA. 3-Oxopropanoate + CoA + NAD+ <=> Acetyl-CoA + CO2 + NADH + H+ (R00705, EC 1.2.1.18, 1.2.1.27). Catalysed by malonate-semialdehyde dehydrogenase (acetylating) / methylmalonate-semialdehyde dehydrogenase: I303_107101 (28970201). Alternatively: 3-Oxopropanoate + CoA + NADP+ <=> Acetyl-CoA + CO2 + NADPH + H+ (R00706, EC 1.2.1.18). Catalysed by malonate-semialdehyde dehydrogenase (acetylating) / methylmalonate-semialdehyde dehydrogenase: I303_107101.

[N-glycan biosynthesis, high-mannose type (module M00074, partly present)]
(1) (Glc)2 (GlcNAc)2 (Man)9 (Asn)1 <=> (Glc)1 (GlcNAc)2 (Man)9 (Asn)1. H2O + G00171 <=> D-Glucose + G00010 (R05980, EC 3.2.1.207). Catalysed by mannosyl-oligosaccharide alpha-1,3-glucosidase: I303_103405 (28967127).
(2) (Glc)1 (GlcNAc)2 (Man)9 (Asn)1 <=> (GlcNAc)2 (Man)9 (Asn)1. H2O + G00010 <=> D-Glucose + G00011 (R05981, EC 3.2.1.207). Catalysed by mannosyl-oligosaccharide alpha-1,3-glucosidase: I303_103405.
(3) (GlcNAc)2 (Man)9 (Asn)1 <=> (GlcNAc)2 (Man)8 (Asn)1. H2O + G00011 <=> D-Mannose + G10694 (R06722, EC 3.2.1.209). Catalysed by endoplasmic reticulum Man9GlcNAc2 1,2-alpha-mannosidase: I303_105738 (28969459).
(4) (GlcNAc)2 (Man)8 (Asn)1 <=> (GlcNAc)2 (Man)5 (Asn)1. G10694 + 3 H2O <=> G00012 + 3 D-Mannose (R12479, EC 3.2.1.113). Catalysed by mannosyl-oligosaccharide alpha-1,2-mannosidase: I303_103319 (28967041).
(5) (GlcNAc)2 (Man)5 (Asn)1 => (GlcNAc)2 (Man)9 (Asn)1. GDP-D-mannose + G10694 <=> GDP + G01813 (R08599, EC 2.4.1.232). Catalysed by alpha 1,6-mannosyltransferase: I303_105260 (28968991), I303_108054 (28971744), I303_106439 (28972000).

[Thiamine biosynthesis, pyridoxal-5P => TMP/thiamine/TPP (module M00898, partly present)]
(1) Glycine + NAD+ <=> ADP-5-ethyl-4-methylthiazole-2-carboxylate. NAD+ + Glycine + [Protein]-L-cysteine <=> ADP-5-ethyl-4-methylthiazole-2-carboxylate + Nicotinamide + [Protein]-dehydroalanine + 3 H2O (R10685, EC 2.4.2.60). Catalysed by cysteine-dependent adenosine diphosphate thiazole synthase: I303_106899 (28972161).
(2) ADP-5-ethyl-4-methylthiazole-2-carboxylate <=> 2-(2-Carboxy-4-methylthiazol-5-yl)ethyl phosphate. Reaction R10711. No gene is listed for this step.
(3) New starting compound: Pyridoxal phosphate <=> 4-Amino-2-methyl-5-(phosphooxymethyl)pyrimidine. Pyridoxal phosphate + L-Histidine <=> 4-Amino-2-methyl-5-(phosphooxymethyl)pyrimidine (R10686). Catalysed by pyrimidine precursor biosynthesis enzyme: I303_101455 (28965163).
(4) 4-Amino-2-methyl-5-(phosphooxymethyl)pyrimidine <=> 4-Amino-5-hydroxymethyl-2-methylpyrimidine diphosphate. ATP + 4-Amino-2-methyl-5-(phosphooxymethyl)pyrimidine <=> ADP + 4-Amino-5-hydroxymethyl-2-methylpyrimidine diphosphate (R04509, EC 2.7.4.7). Catalysed by hydroxymethylpyrimidine/phosphomethylpyrimidine kinase / thiaminase: I303_106230 (28969948).
(5) 4-Amino-5-hydroxymethyl-2-methylpyrimidine diphosphate + 2-(2-Carboxy-4-methylthiazol-5-yl)ethyl phosphate <=> Thiamin monophosphate. 4-Amino-5-hydroxymethyl-2-methylpyrimidine diphosphate + 2-(2-Carboxy-4-methylthiazol-5-yl)ethyl phosphate <=> Thiamin monophosphate + Diphosphate + CO2 (R10712, EC 2.5.1.3). Catalysed by thiamine-phosphate diphosphorylase / hydroxyethylthiazole kinase: I303_107189 (28970289).
(6) Thiamin monophosphate <=> Thiamine. Thiamin monophosphate + H2O <=> Thiamine + Orthophosphate (R02135, EC 3.1.3.2). Catalysed by acid phosphatase: I303_107251 (28970352); low molecular weight phosphotyrosine protein phosphatase: I303_103502 (28967224).
(7) Thiamine <=> Thiamin diphosphate. Reaction R00619. No gene is listed for this step.

[Pantothenate biosynthesis, valine/L-aspartate => pantothenate (module M00119, partly present)]
(1) L-Valine <=> 3-Methyl-2-oxobutanoic acid. Reaction R01214 (I303_100015, I303_105525), as in step 5 of module M00019.
(2) 3-Methyl-2-oxobutanoic acid <=> 2-Dehydropantoate. Reaction R01226. No gene is listed for this step.
(3) 2-Dehydropantoate <=> (R)-Pantoate. (R)-Pantoate + NADP+ <=> 2-Dehydropantoate + NADPH + H+ (R02472, EC 1.1.1.169). Catalysed by 2-dehydropantoate 2-reductase: I303_102582 (28966295), I303_106656 (28972400).
(4) New starting compound: L-Aspartate <=> beta-Alanine. L-Aspartate <=> beta-Alanine + CO2 (R00489, EC 4.1.1.15). Catalysed by glutamate decarboxylase: I303_100348.
(5) (R)-Pantoate + beta-Alanine <=> Pantothenate. ATP + (R)-Pantoate + beta-Alanine <=> AMP + Diphosphate + Pantothenate (R02473, EC 6.3.2.1). Catalysed by pantoate--beta-alanine ligase: I303_101693 (28965870).

[Coenzyme A biosynthesis, pantothenate => CoA (module M00120, partly present)]
(1) Pantothenate <=> D-4'-Phosphopantothenate. ATP + Pantothenate <=> ADP + D-4'-Phosphopantothenate (R03018, EC 2.7.1.33). Catalysed by type II pantothenate kinase: I303_101125 (28964830).
(2) D-4'-Phosphopantothenate <=> (R)-4'-Phosphopantothenoyl-L-cysteine. ATP + D-4'-Phosphopantothenate + L-Cysteine <=> AMP + Diphosphate + (R)-4'-Phosphopantothenoyl-L-cysteine (R04230, EC 6.3.2.51). Catalysed by phosphopantothenate---cysteine ligase (ATP): I303_105937 (28969659).
(3) (R)-4'-Phosphopantothenoyl-L-cysteine <=> Pantetheine 4'-phosphate. (R)-4'-Phosphopantothenoyl-L-cysteine <=> Pantetheine 4'-phosphate + CO2 (R03269, EC 4.1.1.36). Catalysed by phosphopantothenoylcysteine decarboxylase: I303_104766 (28967952).
(4) Pantetheine 4'-phosphate <=> Dephospho-CoA. Reaction R03035. No gene is listed for this step.
(5) Dephospho-CoA <=> CoA. ATP + Dephospho-CoA <=> ADP + CoA (R00130, EC 2.7.1.24). Catalysed by dephospho-CoA kinase: I303_100965 (28964668).

[Galacturonate degradation, fungi, galacturonate => glycerol (module M00630, partly present)]
(1) D-Galacturonate <=> L-Galactonate. L-Galactonate + NADP+ <=> D-Galacturonate + NADPH + H+ (R07676, EC 1.1.1.-). Catalysed by D-galacturonate reductase: I303_100846 (28964547). Alternatively: L-Galactonate + NAD+ <=> D-Galacturonate + NADH + H+ (R10565, EC 1.1.1.-). Catalysed by D-galacturonate reductase: I303_100846.
(2) L-Galactonate <=> 2-Dehydro-3-deoxy-L-galactonate. L-Galactonate <=> 2-Dehydro-3-deoxy-L-galactonate + H2O (R10532, EC 4.2.1.146). Catalysed by L-galactonate dehydratase: I303_107551 (28971260).
(3) 2-Dehydro-3-deoxy-L-galactonate <=> L-Glyceraldehyde. Reaction R10550. No gene is listed for this step.
(4) L-Glyceraldehyde <=> Glycerol. L-Glyceraldehyde + NADPH + H+ <=> Glycerol + NADP+ (R10563, EC 1.1.1.372). Catalysed by L-glyceraldehyde reductase: I303_103432 (28967153).

[beta-Oxidation, peroxisome, VLCFA (module M00861, partly present)]
(1) (6Z,9Z,12Z,15Z,18Z,21Z)-Tetracosahexaenoyl-CoA => (2E,6Z,9Z,12Z,15Z,18Z,21Z)-Tetracosaheptaenoyl-CoA. (6Z,9Z,12Z,15Z,18Z,21Z)-Tetracosahexaenoyl-CoA + Oxygen <=> (2E,6Z,9Z,12Z,15Z,18Z,21Z)-Tetracosaheptaenoyl-CoA + Hydrogen peroxide (R07934, EC 1.3.3.6). Catalysed by acyl-CoA oxidase: I303_106292.
(2) (2E,6Z,9Z,12Z,15Z,18Z,21Z)-Tetracosaheptaenoyl-CoA => (3R,6Z,9Z,12Z,15Z,18Z,21Z)-3-Hydroxytetracosahexaenoyl-CoA. Reaction R07935. No gene is listed for this step.
(3) (3R,6Z,9Z,12Z,15Z,18Z,21Z)-3-Hydroxytetracosahexaenoyl-CoA => (6Z,9Z,12Z,15Z,18Z,21Z)-3-Oxotetracosahexaenoyl-CoA. Reaction R07936. No gene is listed for this step.
(4) (6Z,9Z,12Z,15Z,18Z,21Z)-3-Oxotetracosahexaenoyl-CoA => (4Z,7Z,10Z,13Z,16Z,19Z)-Docosahexaenoyl-CoA. (4Z,7Z,10Z,13Z,16Z,19Z)-Docosahexaenoyl-CoA + Acetyl-CoA <=> CoA + (6Z,9Z,12Z,15Z,18Z,21Z)-3-Oxotetracosahexaenoyl-CoA (R07937, EC 2.3.1.16). Catalysed by acetyl-CoA acyltransferase 1: I303_100145.
(5) New starting compound: (6Z,9Z,12Z,15Z,18Z)-Tetracosapentaenoyl-CoA => (2E,6Z,9Z,12Z,15Z,18Z)-Tetracosahexaenoyl-CoA. (6Z,9Z,12Z,15Z,18Z)-Tetracosapentaenoyl-CoA + Oxygen <=> (2E,6Z,9Z,12Z,15Z,18Z)-Tetracosahexaenoyl-CoA + Hydrogen peroxide (R07950, EC 1.3.3.6). Catalysed by acyl-CoA oxidase: I303_106292.
(6) (2E,6Z,9Z,12Z,15Z,18Z)-Tetracosahexaenoyl-CoA => (3R,6Z,9Z,12Z,15Z,18Z)-3-Hydroxytetracosapentaenoyl-CoA. Reaction R07951. No gene is listed for this step.
(7) (3R,6Z,9Z,12Z,15Z,18Z)-3-Hydroxytetracosapentaenoyl-CoA => (6Z,9Z,12Z,15Z,18Z)-3-Oxotetracosapentaenoyl-CoA. Reaction R07952. No gene is listed for this step.
(8) (6Z,9Z,12Z,15Z,18Z)-3-Oxotetracosapentaenoyl-CoA => (4Z,7Z,10Z,13Z,16Z)-Docosapentaenoyl-CoA. (4Z,7Z,10Z,13Z,16Z)-Docosapentaenoyl-CoA + Acetyl-CoA <=> CoA + (6Z,9Z,12Z,15Z,18Z)-3-Oxotetracosapentaenoyl-CoA (R07953, EC 2.3.1.16). Catalysed by acetyl-CoA acyltransferase 1: I303_100145.

[Inositol phosphate metabolism, PI=> PIP2 => Ins(1,4,5)P3 => Ins(1,3,4,5)P4 (module M00130, partly present)]
(1) 1-Phosphatidyl-D-myo-inositol <=> 1-Phosphatidyl-1D-myo-inositol 4-phosphate. ATP + 1-Phosphatidyl-D-myo-inositol <=> ADP + 1-Phosphatidyl-1D-myo-inositol 4-phosphate (R03361, EC 2.7.1.67). Catalysed by phosphatidylinositol 4-kinase A: I303_107162 (28970262); phosphatidylinositol 4-kinase B: I303_106210 (28969928).
(2) 1-Phosphatidyl-1D-myo-inositol 4-phosphate <=> 1-Phosphatidyl-D-myo-inositol 4,5-bisphosphate. ATP + 1-Phosphatidyl-1D-myo-inositol 4-phosphate <=> ADP + 1-Phosphatidyl-D-myo-inositol 4,5-bisphosphate (R03469, EC 2.7.1.68). Catalysed by 1-phosphatidylinositol-4-phosphate 5-kinase: I303_100227 (28963928).
(3) 1-Phosphatidyl-D-myo-inositol 4,5-bisphosphate <=> D-myo-Inositol 1,4,5-trisphosphate. 1-Phosphatidyl-D-myo-inositol 4,5-bisphosphate + H2O <=> D-myo-Inositol 1,4,5-trisphosphate + 1,2-Diacyl-sn-glycerol (R03435, EC 3.1.4.11). Catalysed by phosphatidylinositol phospholipase C, delta: I303_101126 (28964831).
(4) D-myo-Inositol 1,4,5-trisphosphate <=> 1D-myo-Inositol 1,3,4,5-tetrakisphosphate. Reaction R03433. No gene is listed for this step.

[Triacylglycerol biosynthesis (module M00089, partly present)]
(1) sn-Glycerol 3-phosphate <=> 1-Acyl-sn-glycerol 3-phosphate. sn-Glycerol 3-phosphate + Acyl-CoA <=> 1-Acyl-sn-glycerol 3-phosphate + CoA (R00851, EC 2.3.1.15). Catalysed by glycerol-3-phosphate O-acyltransferase / dihydroxyacetone phosphate acyltransferase: I303_101192 (28964897), I303_107103 (28970204).
(2) 1-Acyl-sn-glycerol 3-phosphate <=> Phosphatidate. Phosphatidate + CoA <=> 1-Acyl-sn-glycerol 3-phosphate + Acyl-CoA (R02241, EC 2.3.1.51). Catalysed by lysophosphatidate acyltransferase: I303_100470 (28964169); lysophospholipid acyltransferase: I303_104656 (28968063).
(3) Phosphatidate <=> 1,2-Diacyl-sn-glycerol. Phosphatidate + H2O <=> 1,2-Diacyl-sn-glycerol + Orthophosphate (R02239, EC 3.1.3.4). Catalysed by phosphatidate phosphatase LPIN: I303_107929 (28971623).
(4) 1,2-Diacyl-sn-glycerol <=> Triacylglycerol. Reaction R02251. No gene is listed for this step.

[Betaine degradation, bacteria, betaine => pyruvate (module M00975, partly present)]
(1) Betaine <=> N,N-Dimethylglycine. Reaction R13016. No gene is listed for this step.
(2) N,N-Dimethylglycine <=> Sarcosine. Reaction R01564 or R01565 or R13028. No gene is listed for this step.
(3) Sarcosine <=> Glycine. Sarcosine + H2O + Oxygen <=> Glycine + Formaldehyde + Hydrogen peroxide (R00610, EC 1.5.3.1). Catalysed by sarcosine oxidase / L-pipecolate oxidase: I303_100486 (28964185), I303_102607 (28966320), I303_102806 (28966520), I303_104582 (28968140), I303_104129 (28968591), I303_104964 (28969290), I303_104929 (28969324), I303_104927 (28969326).
(4) Glycine <=> L-Serine. Reaction R00945 (I303_101826), as in step 1 of module M00141.
(5) L-Serine <=> Pyruvate. L-Serine <=> Pyruvate + Ammonia (R00220, EC 4.3.1.17, 4.3.1.19). Catalysed by threonine dehydratase: I303_100776 (28964477), I303_104949 (28969304); L-serine/L-threonine ammonia-lyase: I303_101512 (28966055), I303_106984 (28970084), I303_107015 (28970115).

[GPI-anchor remodeling (module M00983, partly present)]
(1) C22970 <=> C22971. C22970 + H2O <=> C22971 + Hexadecanoic acid (R13398, EC 3.-.-.-). Catalysed by GPI inositol-deacylase: I303_106780 (28972277).
(2) C22971 <=> C22963. C22971 + H2O <=> C22963 + Ethanolamine phosphate (R13399, EC 3.1.-.-). Catalysed by ethanolamine phosphate phosphodiesterase: I303_106738 (28972318).
(3) C22963 <=> C22964. C22963 + H2O <=> C22964 + Unsaturated fatty acid (R13394, EC 3.1.1.-). Catalysed by post-GPI attachment to proteins factor 3: I303_103249 (28966971).
(4) C22964 <=> C22965. Reaction R13396. No gene is listed for this step.

[Serine biosynthesis, glycerate-3P => serine (module M00020, partly present)]
(1) 3-Phospho-D-glycerate <=> 3-Phosphonooxypyruvate. 3-Phospho-D-glycerate + NAD+ <=> 3-Phosphonooxypyruvate + NADH + H+ (R01513, EC 1.1.1.95). Catalysed by D-3-phosphoglycerate dehydrogenase / 2-oxoglutarate reductase: I303_107752 (28971456).
(2) 3-Phosphonooxypyruvate <=> O-Phospho-L-serine. O-Phospho-L-serine + 2-Oxoglutarate <=> 3-Phosphonooxypyruvate + L-Glutamate (R04173, EC 2.6.1.52). Catalysed by phosphoserine aminotransferase: I303_102973 (28966691).
(3) O-Phospho-L-serine <=> L-Serine. Reaction R00582. No gene is listed for this step.

[Glutathione biosynthesis, glutamate => glutathione (module M00118, partly present)]
(1) L-Glutamate <=> gamma-L-Glutamyl-L-cysteine. ATP + L-Glutamate + L-Cysteine <=> ADP + Orthophosphate + gamma-L-Glutamyl-L-cysteine (R00894, EC 6.3.2.2). Catalysed by glutamate---cysteine ligase catalytic subunit: I303_105491 (28968765).
(2) gamma-L-Glutamyl-L-cysteine <=> Glutathione. ATP + gamma-L-Glutamyl-L-cysteine + Glycine <=> ADP + Orthophosphate + Glutathione (R00497, EC 6.3.2.3). Catalysed by glutathione synthase: I303_101990 (28965572).

[Assimilatory nitrate reduction, nitrate => ammonia (module M00531, partly present)]
(1) Nitrate <=> Nitrite. Reaction R00791 or R00794 or R00796 or R00798. No gene is listed for this step.
(2) Nitrite <=> Ammonia. Ammonia + 3 NAD+ + 2 H2O <=> Nitrite + 3 NADH + 3 H+ (R00787, EC 1.7.1.4). Catalysed by nitrite reductase (NAD(P)H): I303_103155 (28966875). Alternatively: Ammonia + 3 NADP+ + 2 H2O <=> Nitrite + 3 NADPH + 3 H+ (R00789, EC 1.7.1.4). Catalysed by nitrite reductase (NAD(P)H): I303_103155.

[Pectin degradation (module M00081, partly present)]
(1) Pectin <=> Pectate. Reaction R02362. No gene is listed for this step.
(2) Pectate <=> Digalacturonate. Pectate + H2O <=> Digalacturonate + Pectate (R02360, EC 3.2.1.15). Catalysed by polygalacturonase: I303_103097 (28966816).
(3) Digalacturonate <=> D-Galacturonate. Digalacturonate + H2O <=> 2 D-Galacturonate (R07413, EC 3.2.1.67). Catalysed by galacturan 1,4-alpha-galacturonidase: I303_101178 (28964884), I303_104001 (28967718).

[Phosphatidylcholine (PC) biosynthesis, choline => PC (module M00090, partly present)]
(1) Choline <=> Choline phosphate. ATP + Choline <=> ADP + Choline phosphate (R01021, EC 2.7.1.32). Catalysed by choline kinase: I303_107358 (28970459).
(2) Choline phosphate <=> CDP-choline. CTP + Choline phosphate <=> Diphosphate + CDP-choline (R01890, EC 2.7.7.15). Catalysed by choline-phosphate cytidylyltransferase: I303_100262 (28963962).
(3) CDP-choline <=> Phosphatidylcholine. Reaction R01321. No gene is listed for this step.

[Guanine ribonucleotide degradation, GMP => Urate (module M00959, partly present)]
(1) GMP <=> Guanosine. GMP + H2O <=> Guanosine + Orthophosphate (R01227, EC 3.1.3.5). Catalysed by 5'-nucleotidase: I303_106837 (28972220).
(2) Guanosine <=> Guanine. Reaction R02147. No gene is listed for this step.
(3) Guanine <=> Xanthine. Guanine + H2O <=> Xanthine + Ammonia (R01676, EC 3.5.4.3). Catalysed by guanine deaminase: I303_105527 (28968730).
(4) Xanthine <=> Urate. Reaction R02103 or R02107. No gene is listed for this step.

[Neurosporaxanthin biosynthesis, fungi, lycopene => neurosporaxanthin (module M01042, partly present)]
(1) Lycopene <=> 3,4-Dehydrolycopene. Lycopene + Reduced acceptor + Oxygen <=> 3,4-Dehydrolycopene + Acceptor + H2O (R07518, EC 1.3.99.30). Catalysed by phytoene desaturase (3,4-didehydrolycopene-forming): I303_105674.
(2) 3,4-Dehydrolycopene <=> Torulene (R10508, EC 5.5.1.19). Catalysed by 15-cis-phytoene synthase / lycopene beta-cyclase: I303_103490.
(3) Torulene <=> 4'-Apo-beta,psi-caroten-4'-al. Reaction R09782. No gene is listed for this step.
(4) 4'-Apo-beta,psi-caroten-4'-al <=> Neurosporaxanthin. Reaction R09783. No gene is listed for this step.

[Further reactions]
* Cycloartenol <=> 24-Methylidenecycloartanol. Cycloartenol + S-Adenosyl-L-methionine <=> 24-Methylidenecycloartanol + S-Adenosyl-L-homocysteine (R07481, EC 2.1.1.41). Catalysed by sterol 24-C-methyltransferase: I303_103707.
* Obtusifoliol <=> 4alpha-Methyl-5alpha-ergosta-8,14,24(28)-trien-3beta-ol. Obtusifoliol + 3 [Reduced NADPH---hemoprotein reductase] + 3 Oxygen <=> 4alpha-Methyl-5alpha-ergosta-8,14,24(28)-trien-3beta-ol + Formate + 3 [Oxidized NADPH---hemoprotein reductase] + 4 H2O (R05731, EC 1.14.14.154). Catalysed by sterol 14alpha-demethylase: I303_104245.
* 4alpha-Methyl-5alpha-ergosta-8,14,24(28)-trien-3beta-ol <=> 4alpha-Methylfecosterol. 4alpha-Methyl-5alpha-ergosta-8,14,24(28)-trien-3beta-ol + NADPH + H+ <=> 4alpha-Methylfecosterol + NADP+ (R07483, EC 1.3.1.70). Catalysed by Delta14-sterol reductase: I303_104268.
* Delta7-Avenasterol <=> 5-Dehydroavenasterol. Delta7-Avenasterol + 2 Ferrocytochrome b5 + Oxygen + 2 H+ <=> 5-Dehydroavenasterol + 2 Ferricytochrome b5 + 2 H2O (R07486, EC 1.14.19.20). Catalysed by Delta7-sterol 5-desaturase: I303_100097.
* 3-Oxopropanoate <=> 3-Hydroxypropanoate. 3-Hydroxypropanoate + NADP+ <=> 3-Oxopropanoate + NADPH + H+ (R09289, EC 1.1.1.-). Catalysed by 3-hydroxy acid dehydrogenase / malonic semialdehyde reductase: I303_103865 (28967583).
* (3S)-Citramalyl-CoA <=> Acetyl-CoA + Pyruvate (R00237, EC 4.1.3.25). Catalysed by (S)-citramalyl-CoA lyase: I303_104058 (28967776).
* Lathosterol <=> 7-Dehydrocholesterol. Lathosterol + 2 Ferrocytochrome b5 + Oxygen + 2 H+ <=> 7-Dehydrocholesterol + 2 Ferricytochrome b5 + 2 H2O (R07215, EC 1.14.19.20). Catalysed by Delta7-sterol 5-desaturase: I303_100097.
* OPC8-CoA <=> trans-2-Enoyl-OPC8-CoA. OPC8-CoA + FAD <=> trans-2-Enoyl-OPC8-CoA + FADH2 (R07888, EC 1.3.3.6). Catalysed by acyl-CoA oxidase: I303_106292.
* 3-Oxo-OPC8-CoA <=> OPC6-CoA. OPC6-CoA + Acetyl-CoA <=> CoA + 3-Oxo-OPC8-CoA (R07891, EC 2.3.1.16). Catalysed by acetyl-CoA acyltransferase 1: I303_100145.
* OPC6-CoA <=> trans-2-Enoyl-OPC6-CoA. OPC6-CoA + FAD <=> trans-2-Enoyl-OPC6-CoA + FADH2 (R07892, EC 1.3.3.6). Catalysed by acyl-CoA oxidase: I303_106292.
